Phenylalanine metabolism in an organism or community that the file does not name
Subsystem of iCTH669 (jonathanrsr/ChE-411-Project), a genome-scale metabolic model of an organism or community that the file does not name. It holds 5 reactions and 4 genes.
The model file names no subsystems; reactions are grouped by the subsystem or pathway that their identifiers have in BiGG, VMH, KEGG or MetaCyc, so a group may be only a fragment of its pathway.

reaction | equation | compartment | EC | gene rule | PMID
N-Benzoylglycine amidohydrolase | Benzoate_c + Glycine_c -> Hippurate_c + H2O_c | cytosol | 3.5.1.32 | GenBank_amidohydrolase_Clo1313_2731 | -
(3S)-3-hydroxyacyl-CoA hydro-lyase | 5-Carboxy-2-pentenoyl-CoA + H2O_c <-> 3S 3 Hydroxyadipyl CoA c + H plus c | cytosol | 4.2.1.17 | GenBank_Enoyl__CoA_hydratase/isomerase_Clo1313_2312 | -
S-Adenosyl-L-methionine:caffeoyl-CoA 3-O-methyltransferase | S Adenosyl L methionine c + Caffeoyl CoA c <-> S Adenosyl homocysteine c + Feruloyl CoA c + H plus c | cytosol | 2.1.1.104 | GenBank_O__methyltransferase_family_3_Clo1313_1206 | -
phenylpropanoate:NAD+ delta2-oxidoreductase | E Cinnamate c + H plus c + NADH_c <-> NAD_c + Phenylpropanoate_c | cytosol | 1.3.1.31 | GenBank_NADH:flavin_oxidoreductase/NADH_oxidase_Clo1313_0542 | -
L-phenylalanine ammonia-lyase (trans-cinnamate-forming) | L Phenylalanine c -> E Cinnamate c + NH3_c | cytosol | 4.3.1.24, 4.3.1.25 | - | -